MALME_3M (SysBioChalmers/EnzymeConstrained_humanModels): Fatty acid activation (cytosolic)
Organism: Homo sapiens
59 reactions and 5 genes.

1. Long-Chain-Fatty-Acid Coenzyme A Ligase, EC 6.2.1.3
   AMP + lauroyl-CoA + PPi <=> ATP + CoA + lauric acid  (cytosol)
   Genes: ACSL4 or ACSBG1 or ACSL3 or ACSL1

2. Long-Chain-Fatty-Acid Coenzyme A Ligase, EC 6.2.1.3
   AMP + PPi + tridecanoyl-CoA <=> ATP + CoA + tridecylic acid  (cytosol)
   Genes: ACSL4 or ACSBG1 or ACSL3 or ACSL1

3. HMR_0196, EC 6.2.1.3
   AMP + myristoyl-CoA + PPi <=> ATP + CoA + myristic acid  (cytosol)
   Genes: ACSL4 or ACSBG1 or ACSL3 or ACSL1

4. Long-Chain-Fatty-Acid Coenzyme A Ligase, EC 6.2.1.3
   (9E)-tetradecenoic acid + ATP + CoA <=> (9E)-tetradecenoyl-CoA + AMP + PPi  (cytosol)
   Genes: ACSL4 or ACSBG1 or ACSL3 or ACSL1

5. Long-Chain-Fatty-Acid Coenzyme A Ligase, EC 6.2.1.3
   (7Z)-tetradecenoic acid + ATP + CoA <=> (7Z)-tetradecenoyl-CoA + AMP + PPi  (cytosol)
   Genes: ACSL4 or ACSBG1 or ACSL3 or ACSL1

6. Long-Chain-Fatty-Acid Coenzyme A Ligase, EC 6.2.1.3
   5-tetradecenoyl-CoA + AMP + PPi <=> ATP + CoA + physeteric acid  (cytosol)
   Genes: ACSL4 or ACSBG1 or ACSL3 or ACSL1

7. HMR_0213, EC 6.2.1.3
   AMP + pentadecanoyl-CoA + PPi <=> ATP + CoA + pentadecylic acid  (cytosol)
   Genes: ACSL4 or ACSBG1 or ACSL3 or ACSL1

8. HMR_0217, EC 6.2.1.3
   AMP + palmitoyl-CoA + PPi <=> ATP + CoA + palmitate  (cytosol)
   Genes: ACSL4 or ACSBG1 or ACSL3 or ACSL1
   Evidence: PMID 8584017, 10548543, 17379924, 17681178

9. HMR_0226, EC 6.2.1.3
   AMP + palmitoleoyl-CoA + PPi <=> ATP + CoA + palmitolate  (cytosol)
   Genes: ACSL4 or ACSBG1 or ACSL3 or ACSL1
   Evidence: PMID 8584017, 9784915, 10479480

10. Long-Chain-Fatty-Acid Coenzyme A Ligase, EC 6.2.1.3
   7-hexadecenoyl-CoA + AMP + PPi <=> 7-palmitoleic acid + ATP + CoA  (cytosol)
   Genes: ACSL4 or ACSBG1 or ACSL3 or ACSL1

11. HMR_0237, EC 6.2.1.3
   AMP + heptadecanoyl-CoA + PPi <=> ATP + CoA + margaric acid  (cytosol)
   Genes: ACSL4 or ACSBG1 or ACSL3 or ACSL1

12. Long-Chain-Fatty-Acid Coenzyme A Ligase, EC 6.2.1.3
   (10Z)-heptadecenoic acid + ATP + CoA <=> (10Z)-heptadecenoyl-CoA + AMP + PPi  (cytosol)
   Genes: ACSL4 or ACSBG1 or ACSL3 or ACSL1

13. Long-Chain-Fatty-Acid Coenzyme A Ligase, EC 6.2.1.3
   9-heptadecenoyl-CoA + AMP + PPi <=> 9-heptadecylenic acid + ATP + CoA  (cytosol)
   Genes: ACSL4 or ACSBG1 or ACSL3 or ACSL1

14. HMR_0249, EC 6.2.1.3
   AMP + PPi + stearoyl-CoA <=> ATP + CoA + stearate  (cytosol)
   Genes: ACSL4 or ACSBG1 or ACOT2 or ACSL3 or ACSL1
   Evidence: PMID 8584017

15. Long-Chain-Fatty-Acid Coenzyme A Ligase, EC 6.2.1.3
   (13Z)-octadecenoic acid + ATP + CoA <=> (13Z)-octadecenoyl-CoA + AMP + PPi  (cytosol)
   Genes: ACSL4 or ACSBG1 or ACSL3 or ACSL1

16. Long-Chain-Fatty-Acid Coenzyme A Ligase, EC 6.2.1.3
   (13Z)-octadecenoyl-CoA + AMP + PPi <=> (7Z)-octadecenoic acid + ATP + CoA  (cytosol)
   Genes: ACSL4 or ACSBG1 or ACSL3 or ACSL1

17. HMR_0259, EC 6.2.1.3
   AMP + cis-vaccenoyl-CoA + PPi <=> ATP + cis-vaccenic acid + CoA  (cytosol)
   Genes: ACSL4 or ACSBG1 or ACSL3 or ACSL1

18. HMR_0263, EC 6.2.1.3
   ATP + CoA + oleate => AMP + oleoyl-CoA + PPi  (cytosol)
   Genes: ACSL4 or ACSBG1 or ACSL3 or ACSL1
   Evidence: PMID 8584017

19. Long-Chain-Fatty-Acid Coenzyme A Ligase, EC 6.2.1.3
   (9E)-octadecenoyl-CoA + AMP + PPi <=> ATP + CoA + elaidate  (cytosol)
   Genes: ACSL4 or ACSBG1 or ACSL3 or ACSL1

20. HMR_0275, EC 6.2.1.3
   (6Z,9Z)-octadecadienoic acid + ATP + CoA <=> (6Z,9Z)-octadecadienoyl-CoA + AMP + PPi  (cytosol)
   Genes: ACSL4 or ACSBG1 or ACSL3 or ACSL1

21. Long-Chain-Fatty-Acid Coenzyme A Ligase, EC 6.2.1.3
   AMP + nonadecanoyl-CoA + PPi <=> ATP + CoA + nonadecylic acid  (cytosol)
   Genes: ACSL4 or ACSBG1 or ACSL3 or ACSL1

22. HMR_0283, EC 6.2.1.3
   AMP + eicosanoyl-CoA + PPi <=> ATP + CoA + eicosanoate  (cytosol)
   Genes: ACSL4 or ACSBG1 or ACSL3 or ACSL1

23. Long-Chain-Fatty-Acid Coenzyme A Ligase, EC 6.2.1.3
   (13Z)-eicosenoic acid + ATP + CoA <=> (13Z)-eicosenoyl-CoA + AMP + PPi  (cytosol)
   Genes: ACSL4 or ACSBG1 or ACSL3 or ACSL1

24. Long-Chain-Fatty-Acid Coenzyme A Ligase, EC 6.2.1.3
   (11Z)-eicosenoyl-CoA + AMP + PPi <=> ATP + cis-gondoic acid + CoA  (cytosol)
   Genes: ACSL4 or ACSBG1 or ACSL3 or ACSL1

25. Long-Chain-Fatty-Acid Coenzyme A Ligase, EC 6.2.1.3
   9-eicosenoic acid + ATP + CoA <=> 9-eicosenoyl-CoA + AMP + PPi  (cytosol)
   Genes: ACSL4 or ACSBG1 or ACSL3 or ACSL1

26. Long-Chain-Fatty-Acid Coenzyme A Ligase, EC 6.2.1.3
   (8Z,11Z)-eicosadienoyl-CoA + AMP + PPi <=> 8,11-eicosadienoic acid + ATP + CoA  (cytosol)
   Genes: ACSL4 or ACSBG1 or ACSL3 or ACSL1

27. Long-Chain-Fatty-Acid Coenzyme A Ligase, EC 6.2.1.3
   (5Z,8Z,11Z)-eicosatrienoyl-CoA + AMP + H+ + PPi <=> ATP + CoA + mead acid  (cytosol)
   Genes: ACSL4 or ACSBG1 or ACSL3 or ACSL1

28. Long-Chain-Fatty-Acid Coenzyme A Ligase, EC 6.2.1.3
   AMP + heneicosanoyl-CoA + PPi <=> ATP + CoA + henicosanoic acid  (cytosol)
   Genes: ACSL4 or ACSBG1 or ACSL3 or ACSL1

29. HMR_0313, EC 6.2.1.3
   AMP + docosanoyl-CoA + PPi <=> ATP + behenic acid + CoA  (cytosol)
   Genes: ACSL4 or ACSBG1 or ACSL3 or ACSL1

30. Long-Chain-Fatty-Acid Coenzyme A Ligase, EC 6.2.1.3
   (13Z)-docosenoyl-CoA + AMP + PPi <=> ATP + cis-erucic acid + CoA  (cytosol)
   Genes: ACSL4 or ACSBG1 or ACSL3 or ACSL1

31. Long-Chain-Fatty-Acid Coenzyme A Ligase, EC 6.2.1.3
   (11Z)-docosenoyl-CoA + AMP + PPi <=> ATP + cis-cetoleic acid + CoA  (cytosol)
   Genes: ACSL4 or ACSBG1 or ACSL3 or ACSL1

32. Long-Chain-Fatty-Acid Coenzyme A Ligase, EC 6.2.1.3
   AMP + PPi + tricosanoyl-CoA <=> ATP + CoA + tricosanoic acid  (cytosol)
   Genes: ACSL4 or ACSBG1 or ACSL3 or ACSL1

33. HMR_0331, EC 6.2.1.3
   AMP + PPi + tetracosanoyl-CoA <=> ATP + CoA + lignocerate  (cytosol)
   Genes: ACSL4 or ACSBG1 or ACSL3 or ACSL1

34. HMR_0337, EC 6.2.1.3
   (15Z)-tetracosenoyl-CoA + AMP + PPi <=> ATP + CoA + nervonic acid  (cytosol)
   Genes: ACSL4 or ACSBG1 or ACSL3 or ACSL1

35. HMR_0341, EC 6.2.1.3
   AMP + hexacosanoyl-CoA + PPi <=> ATP + cerotic acid + CoA  (cytosol)
   Genes: ACSL4 or ACSBG1 or ACSL3 or ACSL1

36. Long-Chain-Fatty-Acid Coenzyme A Ligase, EC 6.2.1.3
   AMP + hexacosenoyl-CoA + PPi <=> ATP + CoA + ximenic acid  (cytosol)
   Genes: ACSL4 or ACSBG1 or ACSL3 or ACSL1

37. HMR_0349, EC 6.2.1.3
   AMP + linolenoyl-CoA + PPi <=> ATP + CoA + linolenate  (cytosol)
   Genes: ACSL4 or ACSBG1 or ACSL3 or ACSL1

38. HMR_0353, EC 6.2.1.3
   (6Z,9Z,12Z,15Z)-octadecatetraenoyl-CoA + AMP + PPi <=> ATP + CoA + stearidonic acid  (cytosol)
   Genes: ACSL4 or ACSBG1 or ACSL3 or ACSL1

39. HMR_0357, EC 6.2.1.3
   (8Z,11Z,14Z,17Z)-eicosatetraenoyl-CoA + AMP + PPi <=> ATP + CoA + omega-3-arachidonic acid  (cytosol)
   Genes: ACSL4 or ACSBG1 or ACSL3 or ACSL1

40. HMR_0361, EC 6.2.1.3
   (5Z,8Z,11Z,14Z,17Z)-eicosapentaenoyl-CoA + AMP + PPi <=> ATP + CoA + EPA  (cytosol)
   Genes: ACSL4 or ACSBG1 or ACSL3 or ACSL1
   Evidence: PMID 10479480, 9784915

41. HMR_0365, EC 6.2.1.3
   (7Z,10Z,13Z,16Z,19Z)-docosapentaenoyl-CoA + AMP + PPi <=> ATP + CoA + DPA  (cytosol)
   Genes: ACSL4 or ACSBG1 or ACSL3 or ACSL1

42. HMR_0369, EC 6.2.1.3
   (9Z,12Z,15Z,18Z,21Z)-TPA + ATP + CoA <=> (9Z,12Z,15Z,18Z,21Z)-tetracosapentaenoyl-CoA + AMP + PPi  (cytosol)
   Genes: ACSL4 or ACSBG1 or ACSL3 or ACSL1

43. HMR_0373, EC 6.2.1.3
   (6Z,9Z,12Z,15Z,18Z,21Z)-THA + ATP + CoA <=> (6Z,9Z,12Z,15Z,18Z,21Z)-tetracosahexaenoyl-CoA + AMP + PPi  (cytosol)
   Genes: ACSL4 or ACSBG1 or ACSL3 or ACSL1
   Evidence: PMID 9784915

44. HMR_0377, EC 6.2.1.3
   (4Z,7Z,10Z,13Z,16Z,19Z)-docosahexaenoyl-CoA + AMP + PPi <=> ATP + CoA + DHA  (cytosol)
   Genes: ACSL4 or ACSBG1 or ACSL3 or ACSL1

45. Long-Chain-Fatty-Acid Coenzyme A Ligase, EC 6.2.1.3
   (11Z,14Z,17Z)-eicosatrienoic acid + ATP + CoA <=> (11Z,14Z,17Z)-eicosatrienoyl-CoA + AMP + PPi  (cytosol)
   Genes: ACSL4 or ACSBG1 or ACSL3 or ACSL1

46. Long-Chain-Fatty-Acid Coenzyme A Ligase, EC 6.2.1.3
   13,16,19-docosatrienoic acid + ATP + CoA <=> 13,16,19-docosatrienoyl-CoA + AMP + PPi  (cytosol)
   Genes: ACSL4 or ACSBG1 or ACSL3 or ACSL1

47. Long-Chain-Fatty-Acid Coenzyme A Ligase, EC 6.2.1.3
   10,13,16,19-docosatetraenoic acid + ATP + CoA <=> 10,13,16,19-docosatetraenoyl-CoA + AMP + PPi  (cytosol)
   Genes: ACSL4 or ACSBG1 or ACSL3 or ACSL1

48. Long-Chain-Fatty-Acid Coenzyme A Ligase, EC 6.2.1.3
   12,15,18,21-tetracosatetraenoic acid + ATP + CoA <=> 12,15,18,21-tetracosatetraenoyl-CoA + AMP + PPi  (cytosol)
   Genes: ACSL4 or ACSBG1 or ACSL3 or ACSL1

49. HMR_0397, EC 6.2.1.3
   AMP + linoleoyl-CoA + PPi <=> ATP + CoA + linoleate  (cytosol)
   Genes: ACSL4 or ACSBG1 or ACSL3 or ACSL1
   Evidence: PMID 8584017

50. HMR_0401, EC 6.2.1.3
   AMP + gamma-linolenoyl-CoA + PPi <=> ATP + CoA + gamma-linolenate  (cytosol)
   Genes: ACSL4 or ACSBG1 or ACSL3 or ACSL1
   Evidence: PMID 8584017

51. HMR_0405, EC 6.2.1.3
   AMP + dihomo-gamma-linolenoyl-CoA + PPi <=> ATP + CoA + dihomo-gamma-linolenate  (cytosol)
   Genes: ACSL4 or ACSBG1 or ACSL3 or ACSL1

52. HMR_0409, EC 6.2.1.3
   AMP + arachidonyl-CoA + PPi <=> arachidonate + ATP + CoA  (cytosol)
   Genes: ACSL4 or ACSBG1 or ACSL3 or ACSL1
   Evidence: PMID 8584017, 12525535, 11889465

53. HMR_0413, EC 6.2.1.3
   (7Z,10Z,13Z,16Z)-docosatetraenoyl-CoA + AMP + PPi <=> adrenic acid + ATP + CoA  (cytosol)
   Genes: ACSL4 or ACSBG1 or ACSL3 or ACSL1

54. HMR_0417, EC 6.2.1.3
   (9Z,12Z,15Z,18Z)-TTA + ATP + CoA <=> (9Z,12Z,15Z,18Z)-tetracosatetraenoyl-CoA + AMP + PPi  (cytosol)
   Genes: ACSL4 or ACSBG1 or ACSL3 or ACSL1

55. HMR_0421, EC 6.2.1.3
   (6Z,9Z,12Z,15Z,18Z)-TPA + ATP + CoA <=> (6Z,9Z,12Z,15Z,18Z)-tetracosapentaenoyl-CoA + AMP + PPi  (cytosol)
   Genes: ACSL4 or ACSBG1 or ACSL3 or ACSL1
   Evidence: PMID 10479480, 9784915

56. HMR_0425, EC 6.2.1.3
   (4Z,7Z,10Z,13Z,16Z)-DPA + ATP + CoA <=> (4Z,7Z,10Z,13Z,16Z)-docosapentaenoyl-CoA + AMP + PPi  (cytosol)
   Genes: ACSL4 or ACSBG1 or ACSL3 or ACSL1

57. Long-Chain-Fatty-Acid Coenzyme A Ligase, EC 6.2.1.3
   (11Z,14Z)-eicosadienoic acid + ATP + CoA <=> (11Z,14Z)-eicosadienoyl-CoA + AMP + PPi  (cytosol)
   Genes: ACSL4 or ACSBG1 or ACSL3 or ACSL1

58. Long-Chain-Fatty-Acid Coenzyme A Ligase, EC 6.2.1.3
   (13Z,16Z)-docosadienoic acid + ATP + CoA <=> (13Z,16Z)-docosadienoyl-CoA + AMP + PPi  (cytosol)
   Genes: ACSL4 or ACSBG1 or ACSL3 or ACSL1

59. Long-Chain-Fatty-Acid Coenzyme A Ligase, EC 6.2.1.3
   10,13,16-docosatrienoyl-CoA + AMP + PPi <=> 10,13,16-docosatriynoic acid + ATP + CoA  (cytosol)
   Genes: ACSL4 or ACSBG1 or ACSL3 or ACSL1